Mada106 (Talon-Jost/SynCom): polyhydroxybutanoate biosynthesis
Organism: an organism or community that the file does not name
11 reactions and 9 genes.

1. Acetyl-CoA:acetyl-CoA C-acetyltransferase (rxn00178_c0), EC 2.3.1.16, 2.3.1.9
   2 Acetyl-CoA ⇌ CoA + Acetoacetyl-CoA  (cytosol)
   Genes: gnl_DSMZ_unitig_0_quiver_consensus_106268_105099 or gnl_DSMZ_unitig_0_quiver_consensus_1413812_1412655 or gnl_DSMZ_unitig_0_quiver_consensus_1456255_1457439 or gnl_DSMZ_unitig_0_quiver_consensus_39862_41064 or gnl_DSMZ_unitig_0_quiver_consensus_507328_508515
   KEGG R00238; MetaNetX MNXR95194

2. (R)-3-Hydroxybutanoyl-CoA:NADP+ oxidoreductase (rxn01453_c0), EC 1.1.1.36
   H+ + NADPH + Acetoacetyl-CoA → NADP + (R)-3-Hydroxybutanoyl-CoA  (cytosol)
   Genes: gnl_DSMZ_unitig_0_quiver_consensus_41105_43258
   KEGG R01977; MetaNetX MNXR107256

3. (S)-3-Hydroxybutanoyl-CoA:NADP+ oxidoreductase (rxn03861_c0), EC 1.1.1.36
   2 H+ + NADPH + Acetoacetyl-CoA → NADP + 3-Hydroxybutanoyl-CoA  (cytosol)
   Genes: gnl_DSMZ_unitig_0_quiver_consensus_41105_43258 or gnl_DSMZ_unitig_0_quiver_consensus_2302132_2302905
   KEGG R05576; MetaNetX MNXR109694

4. 3_Hydroxybutyryl_CoA_reductase (rxn11381_c0), EC 1.1.1.36
   NAD + M_3_Hydroxybutyryl_CoA ⇌ 2 H+ + NADH + Acetoacetyl-CoA  (cytosol)
   Genes: gnl_DSMZ_unitig_0_quiver_consensus_41105_43258

5. butanoyl-CoA:acetyl-CoA C-butanoyltransferase (rxn00874_c0), EC 2.3.1.9, 2.3.1.16
   Acetyl-CoA + Butyryl-CoA ⇌ CoA + 3-Oxohexanoyl-CoA  (cytosol)
   Genes: gnl_DSMZ_unitig_0_quiver_consensus_1456255_1457514 or gnl_DSMZ_unitig_0_quiver_consensus_2229361_2230407
   KEGG R01177; MetaNetX MNXR95196

6. (3R)-3-Hydroxyacyl-CoA:NADP+ oxidoreductase (rxn12770_c0), EC 1.1.1.36
   H+ + NADPH + 3-Oxohexanoyl-CoA ⇌ NADP + (R)-Hydroxyhexanoyl-CoA  (cytosol)
   Genes: gnl_DSMZ_unitig_0_quiver_consensus_41105_43258

7. (3R)-3-Hydroxyacyl-CoA:NADP+ oxidoreductase (rxn06038_c0), EC 1.1.1.36
   NADP + (R)-3-Hydroxyacyl-CoA ⇌ H+ + NADPH + 3-Oxoacyl-CoA  (cytosol)
   Genes: gnl_DSMZ_unitig_0_quiver_consensus_41105_43258
   KEGG R01779; MetaNetX MNXR107165

8. (3R)-3-Hydroxyacyl-CoA:NADP+ oxidoreductase (rxn12767_c0), EC 1.1.1.36
   H+ + NADPH + 3-Oxodecanoyl-CoA ⇌ NADP + (R)-Hydroxydecanoyl-CoA  (cytosol)
   Genes: gnl_DSMZ_unitig_0_quiver_consensus_41105_43258

9. (R)-Hydroxyacyl-CoA:NADP oxidoreductase (rxn12768_c0), EC 1.1.1.36
   H+ + NADPH + 3-Oxododecanoyl-CoA ⇌ NADP + (R)-3-Hydroxydodecanoyl-CoA  (cytosol)
   Genes: gnl_DSMZ_unitig_0_quiver_consensus_41105_43258

10. (3R)-3-Hydroxyacyl-CoA:NADP+ oxidoreductase (rxn12769_c0), EC 1.1.1.36
   H+ + NADPH + 3-Oxotetradecanoyl-CoA ⇌ NADP + (R)-3-hydroxytetradecanoyl-coa  (cytosol)
   Genes: gnl_DSMZ_unitig_0_quiver_consensus_41105_43258

11. (3R)-3-Hydroxyacyl-CoA:NADP+ oxidoreductase (rxn12771_c0), EC 1.1.1.36
   H+ + NADPH + 3-Oxooctanoyl-CoA ⇌ NADP + (R)-Hydroxyoctanoyl-CoA  (cytosol)
   Genes: gnl_DSMZ_unitig_0_quiver_consensus_41105_43258